enhydrae_gcf (tomstoten/bionetwork_project): genome-scale metabolic model of an organism or community that the file does not name
File enhydrae_gcf.sbml in the GitHub repository tomstoten/bionetwork_project.

The model has 306 reactions, 303 metabolites and 0 genes. Metabolites by compartment: cytosol 251, extracellular 52.
The model file names no subsystems; reactions are grouped by the subsystem or pathway that their identifiers have in BiGG, VMH, KEGG or MetaCyc, so a group may be only a fragment of its pathway.

Subsystems (reactions, genes):
- Reactions with no subsystem: 122, 0
- Exchange and demand reactions: 53, 0
- Transport: 48, 0
- Purine metabolism: 6, 0
- Histidine metabolism: 5, 0
- Sulfur metabolism: 4, 0
- Glycine, serine and threonine metabolism: 4, 0
- Arginine and proline metabolism: 4, 0
- Chloroalkane and chloroalkene degradation: 4, 0
- lupanine biosynthesis: 2, 0
- Carotenoid biosynthesis: 2, 0
- Riboflavin metabolism: 2, 0
- Glycerolipid metabolism: 2, 0
- Lysine degradation: 2, 0
- Vitamin B6 metabolism: 2, 0
- pyoverdine I biosynthesis: 2, 0
- Cyanoamino acid metabolism: 2, 0
- pyrimidine deoxyribonucleotides de novo biosynthesis II: 2, 0
- Glycerophospholipid metabolism: 2, 0
- Pyrimidine metabolism: 2, 0
- Alanine, aspartate and glutamate metabolism: 2, 0
- superpathway of fatty acid biosynthesis initiation (E. coli): 2, 0
- Nicotinate and nicotinamide metabolism: 2, 0
- superpathway of histidine, purine, and pyrimidine biosynthesis: 1, 0
- pyridoxal 5'-phosphate biosynthesis II: 1, 0
- indole-3-acetate inactivation II: 1, 0
- Valine, leucine and isoleucine biosynthesis: 1, 0
- superpathway of cytosolic glycolysis (plants), pyruvate dehydrogenase and TCA cycle: 1, 0
- superpathway of phospholipid biosynthesis I (bacteria): 1, 0
- Glycolysis / Gluconeogenesis: 1, 0
- Porphyrin and chlorophyll metabolism: 1, 0
- L-phenylalanine degradation III: 1, 0
- Glutathione metabolism: 1, 0
- suberin monomers biosynthesis: 1, 0
- nitrite-dependent anaerobic methane oxidation: 1, 0
- 4-aminophenol degradation: 1, 0
- superpathway of indole-3-acetate conjugate biosynthesis: 1, 0
- nitrogen fixation II (flavodoxin): 1, 0
- One carbon pool by folate: 1, 0
- superpathway of purine nucleotides de novo biosynthesis II: 1, 0
- superpathway of phospholipid biosynthesis II (plants): 1, 0
- Inositol phosphate metabolism: 1, 0
- L-tyrosine degradation III: 1, 0
- lovastatin biosynthesis: 1, 0
- Biosynthesis of 12-, 14- and 16-membered macrolides: 1, 0
- NAD/NADH phosphorylation and dephosphorylation: 1, 0
- trichloroethene degradation: 1, 0
- iron reduction and absorption: 1, 0
- histamine degradation: 1, 0
- Starch and sucrose metabolism: 1, 0
- Metabolism of xenobiotics by cytochrome P450: 1, 0

Biomass reaction Biomass Reaction: 0.4 Protein biosynthesis + 0.15 RNA transcription + 0.05 DNA replication + 0.05 Lipid + 0.2 Cofactor Pool + 20 H2O + 20 ATP => Biomass + 20 ADP + 20 Phosphate